# Cardiolipin Biosynthesis CL(20:2(11Z,14Z)/14:0/16:0/18:2(9Z,12Z)) (PW312828)

Organism: Mus musculus
Category: Metabolic
Propagated by homology from PW230585

## Description
Cardiolipin (CL) is an important component of the inner mitochondrial membrane where it constitutes about 20% of the total lipid composition. It is essential for the optimal function of numerous enzymes that are involved in mitochondrial energy metabolism (Wikipedia). Cardiolipin biosynthesis occurs mainly in the mitochondria, but there also exists an alternative synthesis route for CDP-diacylglycerol that takes place in the endoplasmic reticulum. This second route may supplement this pathway. All membrane-localized enzymes are coloured dark green in the image. First, dihydroxyacetone phosphate (or glycerone phosphate) from glycolysis is used by the cytosolic enzyme glycerol-3-phosphate dehydrogenase [NAD(+)] to synthesize sn-glycerol 3-phosphate. Second, the mitochondrial outer membrane enzyme glycerol-3-phosphate acyltransferase esterifies an acyl-group to the sn-1 position of sn-glycerol 3-phosphate to form 1-acyl-sn-glycerol 3-phosphate (lysophosphatidic acid or LPA). Third, the enzyme 1-acyl-sn-glycerol-3-phosphate acyltransferase converts LPA into phosphatidic acid (PA or 1,2-diacyl-sn-glycerol 3-phosphate) by esterifying an acyl-group to the sn-2 position of the glycerol backbone. PA is then transferred to the inner mitochondrial membrane to continue cardiolipin synthesis. Fourth, magnesium-dependent phosphatidate cytidylyltransferase catalyzes the conversion of PA into CDP-diacylglycerol. Fifth, CDP-diacylglycerol--glycerol-3-phosphate 3-phosphatidyltransferase synthesizes phosphatidylglycerophosphate (PGP). Sixth, phosphatidylglycerophosphatase and protein-tyrosine phosphatase dephosphorylates PGP to form phosphatidylglycerol (PG). Last, cardiolipin synthase catalyzes the synthesis of cardiolipin by transferring a phosphatidyl group from a second CDP-diacylglycerol to PG. It requires a divalent metal cation cofactor.

## Reactions among these elements
1. Dihydroxyacetone phosphate + NADH => Glycerol 3-phosphate + NAD; catalyst: Glycerol-3-phosphate dehydrogenase [NAD(+)], cytoplasmic (Gpd1)
2. Eicosadienoyl-CoA + Glycerol 3-phosphate => Coenzyme A + LysoPA(20:2(11Z,14Z)/0:0); catalyst: Glycerol-3-phosphate acyltransferase (Gpam)

## Proteins
Glycerol-3-phosphate dehydrogenase [NAD(+)], cytoplasmic (Gpd1, P13707); Glycerol-3-phosphate dehydrogenase [NAD(+)], cytoplasmic (Gpd1, Q5DTS5); 1-Acyl-sn-glycerol-3-phosphate acyltransferase epsilon (Agpat5, Q9D1E8); 1-acyl-sn-glycerol-3-phosphate acyltransferase epsilon (Agpat5, Q8CGN6); Phosphatidate cytidylyltransferase 2 (Cds2, Q99L43); Phosphatidate cytidylyltransferase 2 (Cds2, Q6NSU1); CDP-diacylglycerol--glycerol-3-phosphate 3-phosphatidyltransferase, mitochondrial (Pgs1, Q8BHF7); CDP-diacylglycerol--glycerol-3-phosphate 3-phosphatidyltransferase, mitochondrial (Pgs1, Q8R4R7); Phosphatidylglycerophosphatase and protein-tyrosine phosphatase 1 (Ptpmt1, Q66GT5); Phosphatidylglycerophosphatase and protein-tyrosine phosphatase 1 (Ptpmt1, Q9D622); Glycerol-3-phosphate acyltransferase; Cardiolipin synthase

## Genes in the diagram
Gpam, Crls1

## Metabolites
CDP-DG(16:0/18:2(9Z,12Z)); Coenzyme A; Cytidine monophosphate; Cytidine triphosphate; Dihydroxyacetone phosphate; Eicosadienoyl-CoA; Glycerol 3-phosphate; Hydrogen Ion; LysoPA(20:2(11Z,14Z)/0:0); NAD; NADH; PA(20:2(11Z,14Z)/14:0); PG(16:0/16:0); Phosphate; Pyrophosphate; Tetradecanoyl-CoA ; Water